Path2Models BMID000000142151: Glycine, serine and threonine metabolism
Organism: Treponema pallidum subsp. pallidum (strain Chicago)
1 reaction and 1 gene.
The model assigns no subsystems; reactions are grouped by the KEGG pathway of their KEGG reaction, so a group may be only a fragment of its pathway. Arrows are two-way because the pipeline did not curate directions.

1. 2-Phospho-D-glycerate 2,3-phosphomutase, EC 5.4.2.1, 5.4.2.4
   3-phospho-D-glycerate ⇌ 2-phospho-D-glycerate  (intracellular)
   Genes: TPChic_0168